# Cardiolipin Biosynthesis CL(12:0/i-12:0/16:0/18:0) (SMP0192709, PW194401)

Organism: Homo sapiens
Category: Metabolite Pathway / Metabolic

## Summary
Cardiolipin (CL) is an important component of the inner mitochondrial membrane where it constitutes about 20% of the total lipid composition. It is essential for the optimal function of numerous enzymes that are involved in mitochondrial energy metabolism (Wikipedia). Cardiolipin biosynthesis occurs mainly in the mitochondria, but there also exists an alternative synthesis route for CDP-diacylglycerol that takes place in the endoplasmic reticulum. This second route may supplement this pathway. All membrane-localized enzymes are coloured dark green in the image. First, dihydroxyacetone phosphate (or glycerone phosphate) from glycolysis is used by the cytosolic enzyme glycerol-3-phosphate dehydrogenase [NAD(+)] to synthesize sn-glycerol 3-phosphate. Second, the mitochondrial outer membrane enzyme glycerol-3-phosphate acyltransferase esterifies an acyl-group to the sn-1 position of sn-glycerol 3-phosphate to form 1-acyl-sn-glycerol 3-phosphate (lysophosphatidic acid or LPA). Third, the enzyme 1-acyl-sn-glycerol-3-phosphate acyltransferase converts LPA into phosphatidic acid (PA or 1,2-diacyl-sn-glycerol 3-phosphate) by esterifying an acyl-group to the sn-2 position of the glycerol backbone. PA is then transferred to the inner mitochondrial membrane to continue cardiolipin synthesis. Fourth, magnesium-dependent phosphatidate cytidylyltransferase catalyzes the conversion of PA into CDP-diacylglycerol. Fifth, CDP-diacylglycerol--glycerol-3-phosphate 3-phosphatidyltransferase synthesizes phosphatidylglycerophosphate (PGP). Sixth, phosphatidylglycerophosphatase and protein-tyrosine phosphatase dephosphorylates PGP to form phosphatidylglycerol (PG). Last, cardiolipin synthase catalyzes the synthesis of cardiolipin by transferring a phosphatidyl group from a second CDP-diacylglycerol to PG. It requires a divalent metal cation cofactor.

## Reactions among these elements
1. Dihydroxyacetone phosphate + NADH => Glycerol 3-phosphate + NAD; enzyme: Glycerol-3-phosphate dehydrogenase [NAD(+)], cytoplasmic (GPD1)
2. Lauroyl-CoA + Glycerol 3-phosphate => Coenzyme A + LysoPA(12:0/0:0); enzyme: Glycerol-3-phosphate acyltransferase (GPAM), glycerol-3-phosphate acyltransferase

## Proteins
Glycerol-3-phosphate dehydrogenase [NAD(+)], cytoplasmic (GPD1, P21695); 1-Acyl-sn-glycerol-3-phosphate acyltransferase epsilon (AGPAT5, Q9NUQ2); Phosphatidate cytidylyltransferase 2 (CDS2, O95674); CDP-diacylglycerol--glycerol-3-phosphate 3-phosphatidyltransferase, mitochondrial (PGS1, Q32NB8); Phosphatidylglycerophosphatase and protein-tyrosine phosphatase 1 (PTPMT1, Q8WUK0); Cardiolipin synthase (CRLS1, Q9UJA2); Glycerol-3-phosphate acyltransferase

## Genes in the diagram
GPAM

## Metabolites
CDP-DG(16:0/18:0); Coenzyme A; Cytidine monophosphate; Cytidine triphosphate; Dihydroxyacetone phosphate; Glycerol 3-phosphate; Hydrogen Ion; Isododecanoyl-CoA; Lauroyl-CoA; LysoPA(12:0/0:0); NAD; NADH; PG(16:0/16:0); Phosphate; Pyrophosphate; Water

## References
PMID 16678169, PMID 21173190, PMID 22409430, PMID 18238778, PMID 16460752, PMID 24549054, PMID 7772607, PMID 14702039, PMID 17974005